Fructose and mannose metabolism in Corynebacterium pseudotuberculosis 42/02-A
Subsystem of Path2Models BMID000000142096, a genome-scale metabolic model of Corynebacterium pseudotuberculosis 42/02-A. It holds 13 reactions and 12 genes.
The model assigns no subsystems; reactions are grouped by the KEGG pathway of their KEGG reaction, so a group may be only a fragment of its pathway. Arrows are two-way because the pipeline did not curate directions.

1. D-fructose-1,6-bisphosphate D-glyceraldehyde-3-phosphate-lyase (glycerone-phosphate-forming) (MNXR2184_i), EC 4.1.2.13
   D-fructofuranose 1,6-bisphosphate(4-) <-> D-glyceraldehyde 3-phosphate + glycerone phosphate  (intracellular)
   Genes: Cp4202_1852
   KEGG R01068, R01070

2. D-glyceraldehyde-3-phosphate aldose-ketose-isomerase (MNXR5115_i), EC 5.3.1.1
   glycerone phosphate <-> D-glyceraldehyde 3-phosphate  (intracellular)
   Genes: Cp4202_1096
   KEGG R01015

3. D-Fructose 1-phosphate D-glyceraldehyde-3-phosphate-lyase (MNXR2185_i), EC 4.1.2.13
   D-glyceraldehyde + glycerone phosphate <-> D-fructofuranose 1-phosphate(2-)  (intracellular)
   Genes: Cp4202_1852
   KEGG R02568

4. Protein-N(pai)-phosphohistidine:sugar N(pai)-phosphotransferase (MNXR59461_i), EC 2.7.1.69
   2 H(+) + Protein histidine + D-fructofuranose 1-phosphate(2-) <-> beta-D-fructofuranose + Protein N(pi)-phospho-L-histidine  (intracellular)
   Genes: Cp4202_1222 or Cp4202_1309
   KEGG R03232

5. ATP:D-fructose 1-phosphotransferase (MNXR20480_i), EC 2.7.1.3
   H(+) + ADP + D-fructofuranose 1-phosphate(2-) <-> beta-D-fructofuranose + ATP  (intracellular)
   Genes: Cp4202_1222 or Cp4202_1309
   KEGG R00866

6. ATP:D-fructose-1-phosphate 6-phosphotransferase (MNXR2301_i), EC 2.7.1.56
   H(+) + D-fructofuranose 1,6-bisphosphate(4-) + ADP <-> ATP + D-fructofuranose 1-phosphate(2-)  (intracellular)
   Genes: Cp4202_1221
   KEGG R02071

7. ATP:D-fructose-6-phosphate 1-phosphotransferase (MNXR39694_i), EC 2.7.1.11
   H(+) + D-fructofuranose 1,6-bisphosphate(4-) + ADP <-> ATP + beta-D-fructofuranose 6-phosphate(2-)  (intracellular)
   Genes: Cp4202_0870 or Cp4202_0728
   KEGG R00756, R04779

8. D-Fructose-1,6-bisphosphate 1-phosphohydrolase (MNXR39683_i), EC 3.1.3.11
   H2O + D-fructofuranose 1,6-bisphosphate(4-) <-> beta-D-fructofuranose 6-phosphate(2-) + phosphate  (intracellular)
   Genes: Cp4202_0728 or Cp4202_0870
   KEGG R00762, R04780

9. D-mannose-6-phosphate aldose-ketose-isomerase (MNXR35641_i), EC 5.3.1.8
   beta-D-fructofuranose 6-phosphate(2-) <-> D-mannopyranose 6-phosphate(2-)  (intracellular)
   Genes: Cp4202_0504
   KEGG R00772, R01819

10. D-mannose 6-phosphate 1,6-phosphomutase (MNXR4351_i), EC 5.4.2.8
   alpha-D-mannose 1-phosphate(2-) <-> D-mannopyranose 6-phosphate(2-)  (intracellular)
   Genes: Cp4202_0161 or Cp4202_0465 or Cp4202_0502
   KEGG R01818

11. diphosphate:D-fructose-6-phosphate 1-phosphotransferase (MNXR39690_i), EC 2.7.1.90
   H(+) + D-fructofuranose 1,6-bisphosphate(4-) + phosphate <-> diphosphate(3-) + beta-D-fructofuranose 6-phosphate(2-)  (intracellular)
   Genes: Cp4202_0728 or Cp4202_0870
   KEGG R00764, R02073

12. GTP:alpha-D-mannose-1-phosphate guanylyltransferase (MNXR3412_i), EC 2.7.7.13
   H(+) + GTP + alpha-D-mannose 1-phosphate(2-) <-> diphosphate(3-) + GDP-alpha-D-mannose  (intracellular)
   Genes: Cp4202_0497
   KEGG R00885

13. GDP:D-mannose-1-phosphate guanylyltransferase (MNXR55693_i), EC 2.7.7.22
   H(+) + GDP-alpha-D-mannose + phosphate <-> H(+) + GDP(2-) + alpha-D-mannose 1-phosphate(2-)  (intracellular)
   Genes: Cp4202_0497
   KEGG R00883